Vitamin B6 metabolism in Bacillus subtilis (strain 168)
Subsystem of Path2Models BMID000000141836, a genome-scale metabolic model of Bacillus subtilis (strain 168). It holds 9 reactions and 5 genes.
The model assigns no subsystems; reactions are grouped by the KEGG pathway of their KEGG reaction, so a group may be only a fragment of its pathway. Arrows are two-way because the pipeline did not curate directions.

1. ATP:pyridoxal 5'-phosphotransferase (MNXR4534_i), EC 2.7.1.35
   H(+) + pyridoxamine 5'-phosphate(1-) + ADP ⇌ ATP + pyridoxaminium(1+)  (intracellular)
   Genes: pdxK

2. pyridoxamine-5'-phosphate phosphohydrolase (MNXR3064_i), EC 3.1.3.74
   H2O + pyridoxamine 5'-phosphate(1-) ⇌ pyridoxaminium(1+) + phosphate  (intracellular)
   Genes: pdxK

3. ATP:pyridoxine 5'-phosphotransferase (MNXR4539_i), EC 2.7.1.-, 2.7.1.35
   H(+) + pyridoxine 5'-phosphate(2-) + ADP ⇌ ATP + pyridoxine  (intracellular)
   Genes: pdxK

4. pyridoxine-5'-phosphate phosphohydrolase (MNXR4141_i), EC 3.1.3.74
   H2O + pyridoxine 5'-phosphate(2-) ⇌ pyridoxine + phosphate  (intracellular)
   Genes: pdxK

5. O-Phospho-4-hydroxy-L-threonine phospho-lyase (adding water) (MNXR239_i), EC 4.2.3.1
   H2O + 4-(phosphonooxy)-L-threonine ⇌ 4-hydroxy-L-threonine + phosphate  (intracellular)
   Genes: thrC

6. O-Phospho-4-hydroxy-L-threonine:2-oxoglutarate aminotransferase (MNXR32039_i), EC 2.6.1.52
   2-oxoglutarate + 4-(phosphonooxy)-L-threonine ⇌ (R)-3-hydroxy-2-oxo-4-(phosphonatoooxy)butanoate + L-glutamate  (intracellular)
   Genes: serC

7. Pyridoxal 5-phosphate synthase (MNXR60414_i), EC 4.3.3.6
   H(+) + pyridoxal 5'-phosphate + 3 H2O + L-glutamate + phosphate ⇌ D-ribulose 5-phosphate(2-) + L-glutamine zwitterion + D-glyceraldehyde 3-phosphate  (intracellular)
   Genes: pdxT or pdxS

8. ATP:pyridoxal 5'-phosphotransferase (MNXR4538_i), EC 2.7.1.35
   H(+) + pyridoxal 5'-phosphate + ADP ⇌ ATP + pyridoxal  (intracellular)
   Genes: pdxK

9. pyridoxal-5'-phosphate phosphohydrolase (MNXR4543_i), EC 3.1.3.74
   pyridoxal + phosphate ⇌ pyridoxal 5'-phosphate + H2O  (intracellular)
   Genes: pdxK

Genes: pdxT, pdxS, pdxK, thrC, serC